# Cardiolipin Biosynthesis CL(20:4(5Z,8Z,11Z,14Z)/22:5(4Z,7Z,10Z,13Z,16Z)/22:5(7Z,10Z,13Z,16Z,19Z)/18:0) (SMP0072173, PW073189)

Organism: Mus musculus
Category: Metabolic

## Summary
Cardiolipin (CL) is an important component of the inner mitochondrial membrane where it constitutes about 20% of the total lipid composition. It is essential for the optimal function of numerous enzymes that are involved in mitochondrial energy metabolism (Wikipedia). Cardiolipin biosynthesis occurs mainly in the mitochondria, but there also exists an alternative synthesis route for CDP-diacylglycerol that takes place in the endoplasmic reticulum. This second route may supplement this pathway. All membrane-localized enzymes are coloured dark green in the image. First, dihydroxyacetone phosphate (or glycerone phosphate) from glycolysis is used by the cytosolic enzyme glycerol-3-phosphate dehydrogenase [NAD(+)] to synthesize sn-glycerol 3-phosphate. Second, the mitochondrial outer membrane enzyme glycerol-3-phosphate acyltransferase esterifies an acyl-group to the sn-1 position of sn-glycerol 3-phosphate to form 1-acyl-sn-glycerol 3-phosphate (lysophosphatidic acid or LPA). Third, the enzyme 1-acyl-sn-glycerol-3-phosphate acyltransferase converts LPA into phosphatidic acid (PA or 1,2-diacyl-sn-glycerol 3-phosphate) by esterifying an acyl-group to the sn-2 position of the glycerol backbone. PA is then transferred to the inner mitochondrial membrane to continue cardiolipin synthesis. Fourth, magnesium-dependent phosphatidate cytidylyltransferase catalyzes the conversion of PA into CDP-diacylglycerol. Fifth, CDP-diacylglycerol--glycerol-3-phosphate 3-phosphatidyltransferase synthesizes phosphatidylglycerophosphate (PGP). Sixth, phosphatidylglycerophosphatase and protein-tyrosine phosphatase dephosphorylates PGP to form phosphatidylglycerol (PG). Last, cardiolipin synthase catalyzes the synthesis of cardiolipin by transferring a phosphatidyl group from a second CDP-diacylglycerol to PG. It requires a divalent metal cation cofactor.

## Steps
1. NADH + Dihydroxyacetone phosphate + Hydrogen Ion => NAD + Glycerol 3-phosphate; catalysed by Glycerol-3-phosphate dehydrogenase [NAD(+)], cytoplasmic (Gpd1)
2. Arachidonyl-CoA + Glycerol 3-phosphate => Coenzyme A + LPA(20:4(5Z,8Z,11Z,14Z)/0:0); catalysed by Glycerol-3-phosphate acyltransferase 1, mitochondrial (Gpam)
3. Osbondoyl-CoA + LPA(20:4(5Z,8Z,11Z,14Z)/0:0) => Coenzyme A + PA(20:4(5Z,8Z,11Z,14Z)/22:5(4Z,7Z,10Z,13Z,16Z)); catalysed by 1-acyl-sn-glycerol-3-phosphate acyltransferase epsilon (Agpat5)
4. Transport: PA(20:4(5Z,8Z,11Z,14Z)/22:5(4Z,7Z,10Z,13Z,16Z)) [Mitochondrial Outer Membrane] => PA(20:4(5Z,8Z,11Z,14Z)/22:5(4Z,7Z,10Z,13Z,16Z)) [Mitochondrial Inner Membrane]
5. Cytidine triphosphate + PA(20:4(5Z,8Z,11Z,14Z)/22:5(4Z,7Z,10Z,13Z,16Z)) => Pyrophosphate + CDP-DG(20:4(5Z,8Z,11Z,14Z)/22:5(4Z,7Z,10Z,13Z,16Z)); catalysed by Phosphatidate cytidylyltransferase 2 (Cds2); EC 2.7.7.41
6. Glycerol 3-phosphate + CDP-DG(20:4(5Z,8Z,11Z,14Z)/22:5(4Z,7Z,10Z,13Z,16Z)) => Cytidine monophosphate + PGP(20:4(5Z,8Z,11Z,14Z)/22:5(4Z,7Z,10Z,13Z,16Z)); catalysed by CDP-diacylglycerol--glycerol-3-phosphate 3-phosphatidyltransferase, mitochondrial (Pgs1); EC 2.7.8.5
7. Water + PGP(20:4(5Z,8Z,11Z,14Z)/22:5(4Z,7Z,10Z,13Z,16Z)) => PG(20:4(5Z,8Z,11Z,14Z)/22:5(4Z,7Z,10Z,13Z,16Z)) + Phosphate; catalysed by Phosphatidylglycerophosphatase and protein-tyrosine phosphatase 1 (Ptpmt1)
8. PG(20:4(5Z,8Z,11Z,14Z)/22:5(4Z,7Z,10Z,13Z,16Z)) + CDP-DG(22:5(7Z,10Z,13Z,16Z,19Z)/18:0) => Cytidine monophosphate + CL(20:4(5Z,8Z,11Z,14Z)/22:5(4Z,7Z,10Z,13Z,16Z)/22:5(7Z,10Z,13Z,16Z,19Z)/18:0); catalysed by Cardiolipin synthase (CMP-forming) (Crls1)

## Linked pathways
Glycolysis via Dihydroxyacetone phosphate

## Proteins
Glycerol-3-phosphate acyltransferase 1, mitochondrial (Gpam, Q61586); Phosphatidylglycerophosphatase and protein-tyrosine phosphatase 1 (Ptpmt1, Q66GT5); CDP-diacylglycerol--glycerol-3-phosphate 3-phosphatidyltransferase, mitochondrial (Pgs1, Q8BHF7); Phosphatidate cytidylyltransferase 2 (Cds2, Q99L43); 1-acyl-sn-glycerol-3-phosphate acyltransferase epsilon (Agpat5, Q9D1E8); Cardiolipin synthase (CMP-forming) (Crls1, Q80ZM8); Glycerol-3-phosphate dehydrogenase [NAD(+)], cytoplasmic (Gpd1, P13707)

## Metabolites
Arachidonyl-CoA; CDP-DG(20:4(5Z,8Z,11Z,14Z)/22:5(4Z,7Z,10Z,13Z,16Z)); CDP-DG(22:5(7Z,10Z,13Z,16Z,19Z)/18:0); CL(20:4(5Z,8Z,11Z,14Z)/22:5(4Z,7Z,10Z,13Z,16Z)/22:5(7Z,10Z,13Z,16Z,19Z)/18:0); Coenzyme A; Cytidine monophosphate; Cytidine triphosphate; Dihydroxyacetone phosphate; Glycerol 3-phosphate; Hydrogen Ion; LPA(20:4(5Z,8Z,11Z,14Z)/0:0); NAD; NADH; Osbondoyl-CoA; PA(20:4(5Z,8Z,11Z,14Z)/22:5(4Z,7Z,10Z,13Z,16Z)); PG(20:4(5Z,8Z,11Z,14Z)/22:5(4Z,7Z,10Z,13Z,16Z)); PGP(20:4(5Z,8Z,11Z,14Z)/22:5(4Z,7Z,10Z,13Z,16Z)); Phosphate; Pyrophosphate; Water